Pathway: Nitrogen metabolism - Cellulomonas sp. PSBB021
KEGG pathway cez00910
Organism: Cellulomonas sp. PSBB021 (Prokaryotes > Bacteria > Actinomycetota > Cellulomonas)
Genes are placed on KEGG's reference pathway by orthology. The organism may not use every step.
Class: Metabolism > Energy metabolism

The biological process of the nitrogen cycle is a complex interplay among different microorganisms catalyzing different reactions, where nitrogen is found in various oxidation states ranging from +5 in nitrate to -3 in ammonia. The core nitrogen cycle involves four reduction pathways and two oxidation pathways. Nitrogen fixation is the process of reducing atmospheric molecular nitrogen to ammonia, a biologically useful reduced form incorporated into amino acids and other vital compounds. The ability of fixing atmospheric nitrogen by the nitrogenase enzyme complex is present in restricted prokaryotes (diazotrophs). The other reduction pathways are assimilatory nitrate reduction and dissimilatory nitrate reduction both for conversion to ammonia, and denitrification. Denitrification is a respiration in which nitrate or nitrite is reduced as a terminal electron acceptor under low oxygen or anoxic conditions, producing gaseous nitrogen compounds (N2, NO and N2O) to the atmosphere. The two oxidation pathways are nitrification and anaerobic ammonium oxidation (anammox). Nitrification is the oxidation of ammonia (NH3) with oxygen into nitrite followed by the oxidation of nitrite into nitrate. The first step is performed by ammonia-oxidizing microorganisms (e.g., Nitrosomonas and Nitrosococcus) and the second step by nitrite-oxidizing microorganisms (e.g., Nitrobacter). Anammox is a biochemical process of oxidizing ammonium (NH4+) into dinitrogen gas (N2) using nitrite as an electron acceptor. It occurs in the anammoxosome, a membrane bound compartment inside the cytoplasm, of anammox bacteria (e.g., Planctomycetes).

Dissimilatory nitrate reduction, nitrate => ammonia (module M00530, partly present):
(1) Nitrate => Nitrite. Nitrite + Acceptor + H2O <=> Nitrate + Reduced acceptor (R00798, EC 1.7.99.-). Catalysed by nitrate reductase / nitrite oxidoreductase, alpha subunit: CBP52_12965; nitrate reductase gamma subunit: CBP52_12950. Alternatively: Nitrate + Hydroquinone <=> Nitrite + Quinone + H2O (R09497, EC 1.7.5.1). Catalysed by nitrate reductase / nitrite oxidoreductase, alpha subunit: CBP52_12965; nitrate reductase gamma subunit: CBP52_12950.
(2) Nitrite => Ammonia. Ammonia + 3 NAD+ + 2 H2O <=> Nitrite + 3 NADH + 3 H+ (R00787, EC 1.7.1.15). Catalysed by nitrite reductase (NADH) large subunit: CBP52_11105, CBP52_08280; nitrite reductase (NADH) small subunit: CBP52_08275.

Further reactions:
Nitrite => Nitric oxide. Nitric oxide + H2O + Ferricytochrome c <=> Nitrite + Ferrocytochrome c + H+ (R00783, EC 1.7.2.1). Catalysed by nitrite reductase (NO-forming): CBP52_02040.
Nitrite => Nitric oxide. Nitric oxide + H2O + Oxidized azurin <=> Nitrite + Reduced azurin + H+ (R00785, EC 1.7.2.1). Catalysed by nitrite reductase (NO-forming): CBP52_02040.
Ammonia => L-Glutamine. ATP + L-Glutamate + Ammonia <=> ADP + Orthophosphate + L-Glutamine (R00253, EC 6.3.1.2). Catalysed by glutamine synthetase: CBP52_06270, CBP52_06375.
L-Glutamate <=> Ammonia. L-Glutamate + NAD+ + H2O <=> 2-Oxoglutarate + Ammonia + NADH + H+ (R00243, EC 1.4.1.3). Catalysed by glutamate dehydrogenase (NAD(P)+): CBP52_08215.
L-Glutamate <=> Ammonia. L-Glutamate + NADP+ + H2O <=> 2-Oxoglutarate + Ammonia + NADPH + H+ (R00248, EC 1.4.1.13, 1.4.1.3, 1.4.1.4). Catalysed by glutamate dehydrogenase (NAD(P)+): CBP52_08215; glutamate dehydrogenase (NADP+): CBP52_10755; glutamate synthase (NADPH) large chain: CBP52_04265; glutamate synthase (NADPH) small chain: gltD (CBP52_01905), gltD (CBP52_04270).
L-Glutamine => L-Glutamate. 2 L-Glutamate + NADP+ <=> L-Glutamine + 2-Oxoglutarate + NADPH + H+ (R00114, EC 1.4.1.13). Catalysed by glutamate synthase (NADPH) large chain: CBP52_04265; glutamate synthase (NADPH) small chain: gltD.
2-Nitropropane => Nitrite. Ethylnitronate + Oxygen + Reduced FMN <=> Acetaldehyde + Nitrite + FMN + H2O (R00025, EC 1.13.12.16). Catalysed by nitronate monooxygenase: CBP52_10950.

Other genes on the map:
CBP52_08320: MFS transporter [K02575]
CBP52_12945: MFS transporter [K02575]
